AGORA2 Salmonella enterica subsp enterica serovar Enteritidis str 543463 22 17: Nitrogen metabolism
Organism: Salmonella enterica subsp enterica serovar Enteritidis str 543463 22 17
3 reactions and 2 genes.

reaction | equation | compartment | EC | gene rule | PMID
nitric oxide dioxygenase | NADH + 2 Nitric oxide + 2 O2 -> H+ + NAD+ + 2 Nitrate | cytosol | 1.14.12.17 | 984215.3.4188_88.peg | -
nitric oxide dioxygenase | NADPH + 2 Nitric oxide + 2 O2 -> H+ + NADP+ + 2 Nitrate | cytosol | 1.14.12.17 | 984215.3.4188_88.peg | -
Ureidoglycolate hydrolase | H2O + 2 H+ + (-)-Ureidoglycolate -> CO2 + glyoxylate + 2 Ammonium | cytosol | 3.5.3.19 | SEEE2217_RS41345 | -

Genes: 984215.3.4188_88.peg, SEEE2217_RS41345